AGORA2 Enterococcus faecium UAA944: Pyrimidine catabolism
Organism: Enterococcus faecium UAA944
7 reactions and 6 genes.

1. DCMP Deaminase, EC 3.5.4.12
   dCMP + H2O + H+ ⇌ dUMP + Ammonium  (cytosol)
   Genes: SKO_RS11160
   Rhea 22927; KEGG R01663; MetaNetX MNXR97185

2. Deoxycytidine Deaminase, EC 3.5.4.5
   Deoxycytidine + H2O + H+ → Deoxyuridine + Ammonium  (cytosol)
   Genes: SKO_RS03840
   Rhea 13436; KEGG R02485; MetaNetX MNXR97207

3. NAD dependent dihydoorotic acid dehydrogenase
   (S)-dihydroorotate + NAD+ → H+ + NADH + Orotate  (cytosol)
   Genes: 1157465.3.2277_11.peg or 1157465.3.2278_10.peg

4. DUTP Diphosphatase, EC 3.6.1.-, 3.6.1.23, 3.6.1.9
   dUTP + H2O → dUMP + H+ + Diphosphate  (cytosol)
   Genes: SKO_RS06180
   Rhea 10251; KEGG R02100; MetaNetX MNXR97822

5. Cytidine Deaminase, EC 3.5.4.5
   Cytidine + H2O + H+ → Ammonium + Uridine  (cytosol)
   Genes: SKO_RS03840
   Rhea 16072; KEGG R01878; MetaNetX MNXR97039

6. Pyrimidine-Nucleoside Phosphorylase (Uracil), EC 2.4.2.2, 2.4.2.3
   phosphate + Uridine ⇌ alpha-D-Ribose 1-phosphate + uracil  (cytosol)
   Genes: SKO_RS03830
   Rhea 24391; KEGG R01876; MetaNetX MNXR103377

7. pyrimidine nucleoside phosphorylase cytosine, EC 2.4.2.2
   cytosine + alpha-D-Ribose 1-phosphate ⇌ Cytidine + phosphate  (cytosol)
   Genes: SKO_RS03830
   MetaNetX MNXR4547

Genes: SKO_RS03840, SKO_RS11160, 1157465.3.2277_11.peg, 1157465.3.2278_10.peg, SKO_RS06180, SKO_RS03830